Biosynthesis of cofactors - Pseudomonas amygdali (part 1 of 2)
KEGG pathway pamg01240
Organism: Pseudomonas amygdali (Prokaryotes > Bacteria > other Gammaproteobacteria > Pseudomonas)
Projected from a reference pathway through KEGG orthologs, so not all of it need apply to this organism.
Class: Pathway map

[Heme biosynthesis, plants and bacteria, glutamate => heme (module M00121, complete in this genome)]
1. L-Glutamate => L-Glutamyl-tRNA(Glu). tRNA(Glu) + L-Glutamate + ATP <=> L-Glutamyl-tRNA(Glu) + Diphosphate + AMP (R05578, EC 6.1.1.17). Catalysed by glutamyl-tRNA synthetase: BKM19_012425.
2. L-Glutamyl-tRNA(Glu) => (S)-4-Amino-5-oxopentanoate. L-Glutamyl-tRNA(Glu) + NADPH + H+ <=> (S)-4-Amino-5-oxopentanoate + tRNA(Glu) + NADP+ (R04109, EC 1.2.1.70). Catalysed by glutamyl-tRNA reductase: BKM19_007440.
3. (S)-4-Amino-5-oxopentanoate => 5-Aminolevulinate. 5-Aminolevulinate <=> (S)-4-Amino-5-oxopentanoate (R02272, EC 5.4.3.8). Catalysed by glutamate-1-semialdehyde 2,1-aminomutase: BKM19_015945, BKM19_016115, hemL (BKM19_025485).
4. 5-Aminolevulinate => Porphobilinogen. 2 5-Aminolevulinate <=> Porphobilinogen + 2 H2O (R00036, EC 4.2.1.24). Catalysed by porphobilinogen synthase: BKM19_002975.
5. Porphobilinogen => Hydroxymethylbilane. 4 Porphobilinogen + H2O <=> Hydroxymethylbilane + 4 Ammonia (R00084, EC 2.5.1.61). Catalysed by hydroxymethylbilane synthase: BKM19_000865.
6. Hydroxymethylbilane => Uroporphyrinogen III. Hydroxymethylbilane <=> Uroporphyrinogen III + H2O (R03165, EC 4.2.1.75). Catalysed by uroporphyrinogen-III synthase: BKM19_000860.
7. Uroporphyrinogen III => Coproporphyrinogen III. Uroporphyrinogen III <=> Coproporphyrinogen III + 4 CO2 (R03197, EC 4.1.1.37). Catalysed by uroporphyrinogen decarboxylase: BKM19_003635.
8. Coproporphyrinogen III => Protoporphyrinogen IX. Coproporphyrinogen III + Oxygen <=> Protoporphyrinogen IX + 2 CO2 + 2 H2O (R03220, EC 1.3.3.3). Catalysed by coproporphyrinogen III oxidase: BKM19_000660. Alternatively: Coproporphyrinogen III + 2 S-Adenosyl-L-methionine <=> Protoporphyrinogen IX + 2 CO2 + 2 L-Methionine + 2 5'-Deoxyadenosine (R06895, EC 1.3.98.3). Catalysed by oxygen-independent coproporphyrinogen III oxidase: hemN (BKM19_020065).
9. Protoporphyrinogen IX => Protoporphyrin. Protoporphyrinogen IX + 3 Acceptor <=> Protoporphyrin + 3 Reduced acceptor (R12605, EC 1.3.99.-). Catalysed by protoporphyrinogen IX oxidase: hemJ (BKM19_026635).
10. Protoporphyrin => Heme. Protoporphyrin + Fe2+ <=> Heme + 2 H+ (R00310, EC 4.98.1.1). Catalysed by protoporphyrin/coproporphyrin ferrochelatase: BKM19_007545.

[Cobalamin biosynthesis, cobyrinate a,c-diamide => cobalamin (module M00122, complete in this genome)]
1. Cob(II)yrinate a,c diamide => Adenosyl cobyrinate a,c diamide. 2 ATP + 2 Cob(II)yrinate a,c diamide + [Reduced NADPH---hemoprotein reductase] <=> 2 Triphosphate + 2 Adenosyl cobyrinate a,c diamide + [Oxidized NADPH---hemoprotein reductase] (R12184, EC 2.5.1.17). Catalysed by cob(I)alamin adenosyltransferase: BKM19_024115; cob(I)alamin adenosyltransferase: cobO (BKM19_021950).
2. Adenosyl cobyrinate a,c diamide => Adenosyl cobyrinate hexaamide. Adenosyl cobyrinate a,c diamide + 4 L-Glutamine + 4 ATP + 4 H2O <=> Adenosyl cobyrinate hexaamide + 4 L-Glutamate + 4 Orthophosphate + 4 ADP (R05225, EC 6.3.5.10). Catalysed by adenosylcobyric acid synthase: BKM19_021925.
3. Adenosyl cobyrinate hexaamide => Adenosyl cobinamide. ATP + Adenosyl cobyrinate hexaamide + (R)-1-Aminopropan-2-ol <=> ADP + Orthophosphate + Adenosyl cobinamide (R07302, EC 6.3.1.10). Catalysed by cobalamin biosynthesis protein CobC: BKM19_021930; adenosylcobinamide-phosphate synthase: BKM19_021935.
4. Adenosyl cobinamide => Adenosyl cobinamide phosphate. Adenosyl cobinamide + ATP <=> Adenosyl cobinamide phosphate + ADP (R05221, EC 2.7.1.156). Catalysed by adenosylcobinamide kinase / adenosylcobinamide-phosphate guanylyltransferase: BKM19_021920. Alternatively: Adenosyl cobinamide + GTP <=> Adenosyl cobinamide phosphate + GDP (R06558, EC 2.7.1.156). Catalysed by adenosylcobinamide kinase / adenosylcobinamide-phosphate guanylyltransferase: BKM19_021920.
  Alternative to steps 3-4: Adenosyl cobyrinate hexaamide => Adenosyl cobinamide phosphate. Adenosyl cobyrinate hexaamide + D-1-Aminopropan-2-ol O-phosphate + ATP <=> Adenosyl cobinamide phosphate + ADP + Orthophosphate (R06529, EC 6.3.1.10). Catalysed by cobalamin biosynthesis protein CobC: BKM19_021930; adenosylcobinamide-phosphate synthase: BKM19_021935.
5. Adenosyl cobinamide phosphate => Adenosine-GDP-cobinamide. Adenosyl cobinamide phosphate + GTP <=> Adenosine-GDP-cobinamide + Diphosphate (R05222, EC 2.7.7.62). Catalysed by adenosylcobinamide kinase / adenosylcobinamide-phosphate guanylyltransferase: BKM19_021920.
6. New starting compound: Dimethylbenzimidazole => N1-(5-Phospho-alpha-D-ribosyl)-5,6-dimethylbenzimidazole. Nicotinate D-ribonucleotide + Dimethylbenzimidazole <=> Nicotinate + N1-(5-Phospho-alpha-D-ribosyl)-5,6-dimethylbenzimidazole + H+ (R04148, EC 2.4.2.21). Catalysed by nicotinate-nucleotide--dimethylbenzimidazole phosphoribosyltransferase: cobT (BKM19_021915).
7. N1-(5-Phospho-alpha-D-ribosyl)-5,6-dimethylbenzimidazole => alpha-Ribazole. N1-(5-Phospho-alpha-D-ribosyl)-5,6-dimethylbenzimidazole + H2O <=> alpha-Ribazole + Orthophosphate (R04594, EC 3.1.3.73). Catalysed by alpha-ribazole phosphatase: BKM19_021910.
8. Adenosine-GDP-cobinamide + alpha-Ribazole => Cobamide coenzyme. Cobamide coenzyme + GMP <=> Adenosine-GDP-cobinamide + alpha-Ribazole (R05223, EC 2.7.8.26). Catalysed by adenosylcobinamide-GDP ribazoletransferase: BKM19_021905.

[Pimeloyl-ACP biosynthesis, BioC-BioH pathway, malonyl-ACP => pimeloyl-ACP (module M00572, complete in this genome)]
1. Malonyl-[acyl-carrier protein] => Malonyl-[acp] methyl ester. S-Adenosyl-L-methionine + Malonyl-[acyl-carrier protein] <=> S-Adenosyl-L-homocysteine + Malonyl-[acp] methyl ester (R09543, EC 2.1.1.197). Catalysed by malonyl-CoA O-methyltransferase: bioC (BKM19_027185).
2. Malonyl-[acp] methyl ester => 3-Ketoglutaryl-[acp] methyl ester. Malonyl-[acp] methyl ester + Malonyl-[acyl-carrier protein] <=> 3-Ketoglutaryl-[acp] methyl ester + CO2 + Acyl-carrier protein (R10115, EC 2.3.1.179, 2.3.1.41). Catalysed by 3-oxoacyl-[acyl-carrier-protein] synthase I: BKM19_003695, BKM19_012715; 3-oxoacyl-[acyl-carrier-protein] synthase II: BKM19_003680, fabF (BKM19_010730), BKM19_030810.
3. 3-Ketoglutaryl-[acp] methyl ester => 3-Hydroxyglutaryl-[acp] methyl ester. 3-Ketoglutaryl-[acp] methyl ester + NADPH + H+ <=> 3-Hydroxyglutaryl-[acp] methyl ester + NADP+ (R10116, EC 1.1.1.100). Catalysed by 3-oxoacyl-[acyl-carrier protein] reductase: BKM19_003685, BKM19_004890, fabG (BKM19_010720), BKM19_023305, BKM19_024045.
4. 3-Hydroxyglutaryl-[acp] methyl ester => Enoylglutaryl-[acp] methyl ester. 3-Hydroxyglutaryl-[acp] methyl ester <=> Enoylglutaryl-[acp] methyl ester + H2O (R10117, EC 4.2.1.59). Catalysed by 3-hydroxyacyl-[acyl-carrier-protein] dehydratase: fabZ (BKM19_009735).
5. Enoylglutaryl-[acp] methyl ester => Glutaryl-[acp] methyl ester. Enoylglutaryl-[acp] methyl ester + NADPH + H+ <=> Glutaryl-[acp] methyl ester + NADP+ (R10118, EC 1.3.1.10). Catalysed by enoyl-[acyl-carrier protein] reductase I: BKM19_011020.
6. Glutaryl-[acp] methyl ester => 3-Ketopimeloyl-[acp] methyl ester. Glutaryl-[acp] methyl ester + Malonyl-[acyl-carrier protein] <=> 3-Ketopimeloyl-[acp] methyl ester + CO2 + Acyl-carrier protein (R10119, EC 2.3.1.179, 2.3.1.41). Catalysed by 3-oxoacyl-[acyl-carrier-protein] synthase I: BKM19_003695, BKM19_012715; 3-oxoacyl-[acyl-carrier-protein] synthase II: BKM19_003680, fabF, BKM19_030810.
7. 3-Ketopimeloyl-[acp] methyl ester => 3-Hydroxypimeloyl-[acp] methyl ester. 3-Ketopimeloyl-[acp] methyl ester + NADPH + H+ <=> 3-Hydroxypimeloyl-[acp] methyl ester + NADP+ (R10120, EC 1.1.1.100). Catalysed by 3-oxoacyl-[acyl-carrier protein] reductase: BKM19_003685, BKM19_004890, fabG, BKM19_023305, BKM19_024045.
8. 3-Hydroxypimeloyl-[acp] methyl ester => Enoylpimeloyl-[acp] methyl ester. 3-Hydroxypimeloyl-[acp] methyl ester <=> Enoylpimeloyl-[acp] methyl ester + H2O (R10121, EC 4.2.1.59). Catalysed by 3-hydroxyacyl-[acyl-carrier-protein] dehydratase: fabZ.
9. Enoylpimeloyl-[acp] methyl ester => Pimeloyl-[acyl-carrier protein] methyl ester. Enoylpimeloyl-[acp] methyl ester + NADPH + H+ <=> Pimeloyl-[acyl-carrier protein] methyl ester + NADP+ (R10122, EC 1.3.1.10). Catalysed by enoyl-[acyl-carrier protein] reductase I: BKM19_011020.
10. Pimeloyl-[acyl-carrier protein] methyl ester => Pimeloyl-[acyl-carrier protein]. Pimeloyl-[acyl-carrier protein] methyl ester + H2O <=> Pimeloyl-[acyl-carrier protein] + Methanol (R09725, EC 3.1.1.85). Catalysed by pimeloyl-[acyl-carrier protein] methyl ester esterase: BKM19_027190.

[Riboflavin biosynthesis, plants and bacteria, GTP => riboflavin/FMN/FAD (module M00125, complete in this genome)]
1. GTP => 2,5-Diamino-6-(5-phospho-D-ribosylamino)pyrimidin-4(3H)-one. GTP + 4 H2O <=> Formate + 2,5-Diamino-6-(5-phospho-D-ribosylamino)pyrimidin-4(3H)-one + 2 Orthophosphate (R00425, EC 3.5.4.25). Catalysed by GTP cyclohydrolase II: BKM19_006085, ribA (BKM19_026095); 3,4-dihydroxy 2-butanone 4-phosphate synthase / GTP cyclohydrolase II: BKM19_015000, ribB (BKM19_026115).
2. 2,5-Diamino-6-(5-phospho-D-ribosylamino)pyrimidin-4(3H)-one => 5-Amino-6-(5'-phosphoribosylamino)uracil. 2,5-Diamino-6-(5-phospho-D-ribosylamino)pyrimidin-4(3H)-one + H2O <=> 5-Amino-6-(5'-phosphoribosylamino)uracil + Ammonia (R03459, EC 3.5.4.26). Catalysed by diaminohydroxyphosphoribosylaminopyrimidine deaminase / 5-amino-6-(5-phosphoribosylamino)uracil reductase: ribD (BKM19_026125).
3. 5-Amino-6-(5'-phosphoribosylamino)uracil => 5-Amino-6-(5'-phospho-D-ribitylamino)uracil. 5-Amino-6-(5'-phospho-D-ribitylamino)uracil + NADP+ <=> 5-Amino-6-(5'-phosphoribosylamino)uracil + NADPH + H+ (R03458, EC 1.1.1.193). Catalysed by diaminohydroxyphosphoribosylaminopyrimidine deaminase / 5-amino-6-(5-phosphoribosylamino)uracil reductase: ribD.
4. 5-Amino-6-(5'-phospho-D-ribitylamino)uracil => 5-Amino-6-(1-D-ribitylamino)uracil. 5-Amino-6-(5'-phospho-D-ribitylamino)uracil + H2O <=> 5-Amino-6-(1-D-ribitylamino)uracil + Orthophosphate (R07280, EC 3.1.3.104). Catalysed by FMN hydrolase / 5-amino-6-(5-phospho-D-ribitylamino)uracil phosphatase: BKM19_002340.
5. New starting compound: D-Ribulose 5-phosphate => L-3,4-Dihydroxybutan-2-one 4-phosphate. D-Ribulose 5-phosphate <=> L-3,4-Dihydroxybutan-2-one 4-phosphate + Formate (R07281, EC 4.1.99.12). Catalysed by 3,4-dihydroxy 2-butanone 4-phosphate synthase / GTP cyclohydrolase II: BKM19_015000, ribB.
6. 5-Amino-6-(1-D-ribitylamino)uracil + L-3,4-Dihydroxybutan-2-one 4-phosphate => 6,7-Dimethyl-8-(D-ribityl)lumazine. 5-Amino-6-(1-D-ribitylamino)uracil + L-3,4-Dihydroxybutan-2-one 4-phosphate <=> 6,7-Dimethyl-8-(D-ribityl)lumazine + 2 H2O + Orthophosphate (R04457, EC 2.5.1.78). Catalysed by 6,7-dimethyl-8-ribityllumazine synthase: BKM19_021035, BKM19_026110.
7. 6,7-Dimethyl-8-(D-ribityl)lumazine => Riboflavin. 2 6,7-Dimethyl-8-(D-ribityl)lumazine <=> Riboflavin + 5-Amino-6-(1-D-ribitylamino)uracil (R00066, EC 2.5.1.9). Catalysed by riboflavin synthase: BKM19_026120.
8. Riboflavin => FMN. ATP + Riboflavin <=> ADP + FMN (R00549, EC 2.7.1.26). Catalysed by riboflavin kinase / FMN adenylyltransferase: BKM19_005245.
9. FMN => FAD. ATP + FMN <=> Diphosphate + FAD (R00161, EC 2.7.7.2). Catalysed by riboflavin kinase / FMN adenylyltransferase: BKM19_005245.

[Ubiquinone biosynthesis, prokaryotes, chorismate (+ polyprenyl-PP) => ubiquinol (module M00117, complete in this genome)]
1. Chorismate <=> 4-Hydroxybenzoate. 4-Hydroxybenzoate + Pyruvate <=> Chorismate (R01302, EC 4.1.3.40). Catalysed by chorismate lyase: BKM19_029110.
2. 4-Hydroxybenzoate + all-trans-Polyprenyl diphosphate => 4-Hydroxy-3-polyprenylbenzoate. all-trans-Polyprenyl diphosphate + 4-Hydroxybenzoate <=> 4-Hydroxy-3-polyprenylbenzoate + Diphosphate (R05000, EC 2.5.1.39). Catalysed by 4-hydroxybenzoate polyprenyltransferase: ubiA (BKM19_029115).
3. 4-Hydroxy-3-polyprenylbenzoate => 2-Polyprenylphenol. 2-Polyprenylphenol + CO2 <=> 4-Hydroxy-3-polyprenylbenzoate (R04985, EC 4.1.1.98). Catalysed by 4-hydroxy-3-polyprenylbenzoate decarboxylase: BKM19_003030; flavin prenyltransferase: BKM19_004825.
4. 2-Polyprenylphenol => 2-Polyprenyl-6-hydroxyphenol. 2-Polyprenylphenol + NADPH + H+ + Oxygen <=> 2-Polyprenyl-6-hydroxyphenol + NADP+ + H2O (R08768, EC 1.14.13.240). Catalysed by 2-polyprenylphenol 6-hydroxylase: BKM19_003120.
5. 2-Polyprenyl-6-hydroxyphenol => 2-Polyprenyl-6-methoxyphenol. 2-Polyprenyl-6-hydroxyphenol + S-Adenosyl-L-methionine <=> 2-Polyprenyl-6-methoxyphenol + S-Adenosyl-L-homocysteine (R08769, EC 2.1.1.222). Catalysed by 2-polyprenyl-6-hydroxyphenyl methylase / 3-demethylubiquinone-9 3-methyltransferase: BKM19_021785.
6. 2-Polyprenyl-6-methoxyphenol => 2-Methoxy-6-all-trans-polyprenyl-1,4-benzoquinol. 2-Polyprenyl-6-methoxyphenol + Oxygen <=> 2-Methoxy-6-all-trans-polyprenyl-1,4-benzoquinol + H2O (R12658, EC 1.14.13.-). Catalysed by 2-octaprenyl-6-methoxyphenol hydroxylase: BKM19_003115.
7. 2-Methoxy-6-all-trans-polyprenyl-1,4-benzoquinol => 5-Methoxy-2-methyl-3-(all-trans-polyprenyl)benzene-1,4-diol. S-Adenosyl-L-methionine + 2-Methoxy-6-all-trans-polyprenyl-1,4-benzoquinol <=> S-Adenosyl-L-homocysteine + 5-Methoxy-2-methyl-3-(all-trans-polyprenyl)benzene-1,4-diol (R09737, EC 2.1.1.201). Catalysed by demethylmenaquinone methyltransferase / 2-methoxy-6-polyprenyl-1,4-benzoquinol methylase: BKM19_003465.
8. 5-Methoxy-2-methyl-3-(all-trans-polyprenyl)benzene-1,4-diol => 3-Demethylubiquinol. 5-Methoxy-2-methyl-3-(all-trans-polyprenyl)benzene-1,4-diol + Reduced acceptor + Oxygen <=> 3-Demethylubiquinol + Acceptor + H2O (R12067, EC 1.14.99.60). Catalysed by 3-demethoxyubiquinol 3-hydroxylase: BKM19_026655.
9. 3-Demethylubiquinol => Ubiquinol. S-Adenosyl-L-methionine + 3-Demethylubiquinol <=> S-Adenosyl-L-homocysteine + Ubiquinol (R12657, EC 2.1.1.64). Catalysed by 2-polyprenyl-6-hydroxyphenyl methylase / 3-demethylubiquinone-9 3-methyltransferase: BKM19_021785.

[Siroheme biosynthesis, glutamyl-tRNA => siroheme (module M00846, complete in this genome)]
1. L-Glutamyl-tRNA(Glu) => (S)-4-Amino-5-oxopentanoate. Reaction R04109 (BKM19_007440), as in step 2 of module M00121.
2. (S)-4-Amino-5-oxopentanoate => 5-Aminolevulinate. Reaction R02272 (BKM19_015945, BKM19_016115, hemL), as in step 3 of module M00121.
3. 5-Aminolevulinate => Porphobilinogen. Reaction R00036 (BKM19_002975), as in step 4 of module M00121.
4. Porphobilinogen => Hydroxymethylbilane. Reaction R00084 (BKM19_000865), as in step 5 of module M00121.
5. Hydroxymethylbilane => Uroporphyrinogen III. Reaction R03165 (BKM19_000860), as in step 6 of module M00121.
6. Uroporphyrinogen III => Precorrin 2. 2 S-Adenosyl-L-methionine + Uroporphyrinogen III <=> 2 S-Adenosyl-L-homocysteine + Precorrin 2 (R03194, EC 2.1.1.107). Catalysed by uroporphyrin-III C-methyltransferase / precorrin-2 dehydrogenase / sirohydrochlorin ferrochelatase: cobA (BKM19_018635); uroporphyrin-III C-methyltransferase: cobA (BKM19_013140); uroporphyrin-III C-methyltransferase: BKM19_000855.
7. Precorrin 2 => Sirohydrochlorin. Precorrin 2 + NAD+ <=> Sirohydrochlorin + NADH + H+ (R03947, EC 1.3.1.76). Catalysed by uroporphyrin-III C-methyltransferase / precorrin-2 dehydrogenase / sirohydrochlorin ferrochelatase: cobA.
8. Sirohydrochlorin => Siroheme. Siroheme + 2 H+ <=> Fe2+ + Sirohydrochlorin (R02864, EC 4.99.1.4). Catalysed by uroporphyrin-III C-methyltransferase / precorrin-2 dehydrogenase / sirohydrochlorin ferrochelatase: cobA.

[Tetrahydrofolate biosynthesis, GTP => THF (module M00126, complete in this genome)]
1. GTP => Formamidopyrimidine nucleoside triphosphate. GTP + H2O <=> Formamidopyrimidine nucleoside triphosphate (R00428, EC 3.5.4.16). Catalysed by GTP cyclohydrolase IA: folE (BKM19_007815), folE (BKM19_011535); GTP cyclohydrolase IB: BKM19_014185.
2. Formamidopyrimidine nucleoside triphosphate => 2,5-Diaminopyrimidine nucleoside triphosphate. Formamidopyrimidine nucleoside triphosphate + H2O <=> 2,5-Diaminopyrimidine nucleoside triphosphate + Formate (R05046, EC 3.5.4.16). Catalysed by GTP cyclohydrolase IA: folE; GTP cyclohydrolase IB: BKM19_014185.
3. 2,5-Diaminopyrimidine nucleoside triphosphate <=> 2,5-Diamino-6-(5'-triphosphoryl-3',4'-trihydroxy-2'-oxopentyl)-amino-4-oxopyrimidine (R05048, EC 3.5.4.16). Catalysed by GTP cyclohydrolase IA: folE; GTP cyclohydrolase IB: BKM19_014185.
4. 2,5-Diamino-6-(5'-triphosphoryl-3',4'-trihydroxy-2'-oxopentyl)-amino-4-oxopyrimidine => 7,8-Dihydroneopterin 3'-triphosphate. 7,8-Dihydroneopterin 3'-triphosphate + H2O <=> 2,5-Diamino-6-(5'-triphosphoryl-3',4'-trihydroxy-2'-oxopentyl)-amino-4-oxopyrimidine (R04639, EC 3.5.4.16). Catalysed by GTP cyclohydrolase IA: folE; GTP cyclohydrolase IB: BKM19_014185.
5. 7,8-Dihydroneopterin 3'-triphosphate => Dihydroneopterin phosphate. Reaction R04638. No gene is listed for this step.
6. Dihydroneopterin phosphate => 7,8-Dihydroneopterin. Reaction R04621. No gene is listed for this step.
  Alternative to steps 5-6: 7,8-Dihydroneopterin 3'-triphosphate => 7,8-Dihydroneopterin. 7,8-Dihydroneopterin 3'-triphosphate + 3 H2O <=> 7,8-Dihydroneopterin + 3 Orthophosphate (R04620, EC 3.1.3.1). Catalysed by alkaline phosphatase D: BKM19_006930, BKM19_024565.
7. 7,8-Dihydroneopterin => 6-(Hydroxymethyl)-7,8-dihydropterin. 7,8-Dihydroneopterin <=> Glycolaldehyde + 6-(Hydroxymethyl)-7,8-dihydropterin (R03504, EC 4.1.2.25). Catalysed by 7,8-dihydroneopterin aldolase/epimerase/oxygenase: folB (BKM19_026970).
8. 6-(Hydroxymethyl)-7,8-dihydropterin => 6-Hydroxymethyl-7,8-dihydropterin diphosphate. ATP + 6-(Hydroxymethyl)-7,8-dihydropterin <=> AMP + 6-Hydroxymethyl-7,8-dihydropterin diphosphate (R03503, EC 2.7.6.3). Catalysed by 2-amino-4-hydroxy-6-hydroxymethyldihydropteridine diphosphokinase: folK (BKM19_006665), folK (BKM19_026965).
9. From the product of step 7: 6-(Hydroxymethyl)-7,8-dihydropterin => Dihydropteroate. 6-(Hydroxymethyl)-7,8-dihydropterin + 4-Aminobenzoate <=> Dihydropteroate + H2O (R03066, EC 2.5.1.15). Catalysed by dihydropteroate synthase: folP (BKM19_024655).
10. From the product of step 8: 6-Hydroxymethyl-7,8-dihydropterin diphosphate => Dihydropteroate. 6-Hydroxymethyl-7,8-dihydropterin diphosphate + 4-Aminobenzoate <=> Diphosphate + Dihydropteroate (R03067, EC 2.5.1.15). Catalysed by dihydropteroate synthase: folP.
11. Dihydropteroate => Dihydrofolate. ATP + Dihydropteroate + L-Glutamate <=> ADP + Orthophosphate + Dihydrofolate (R02237, EC 6.3.2.12, 6.3.2.17). Catalysed by dihydrofolate synthase / folylpolyglutamate synthase: BKM19_010810.
12. Dihydrofolate <=> Tetrahydrofolate. Tetrahydrofolate + NAD+ <=> Dihydrofolate + NADH + H+ (R00936, EC 1.5.1.3). Catalysed by dihydrofolate reductase: BKM19_027490. Alternatively: Tetrahydrofolate + NADP+ <=> Dihydrofolate + NADPH + H+ (R00939, EC 1.5.1.3). Catalysed by dihydrofolate reductase: BKM19_027490.

[Pyridoxal phosphate biosynthesis, erythrose-4P => pyridoxal-P (module M00124, complete in this genome)]
1. D-Erythrose 4-phosphate <=> 4-Phospho-D-erythronate. D-Erythrose 4-phosphate + NAD+ + H2O <=> 4-Phospho-D-erythronate + NADH + H+ (R01825, EC 1.2.1.72). Catalysed by D-erythrose 4-phosphate dehydrogenase: epd (BKM19_027760).
2. 4-Phospho-D-erythronate <=> 2-Oxo-3-hydroxy-4-phosphobutanoate. 4-Phospho-D-erythronate + NAD+ <=> 2-Oxo-3-hydroxy-4-phosphobutanoate + NADH + H+ (R04210, EC 1.1.1.290). Catalysed by erythronate-4-phosphate dehydrogenase: BKM19_011450.
3. 2-Oxo-3-hydroxy-4-phosphobutanoate <=> O-Phospho-4-hydroxy-L-threonine. O-Phospho-4-hydroxy-L-threonine + 2-Oxoglutarate <=> 2-Oxo-3-hydroxy-4-phosphobutanoate + L-Glutamate (R05085, EC 2.6.1.52). Catalysed by phosphoserine aminotransferase: BKM19_021765.
4. O-Phospho-4-hydroxy-L-threonine => 2-Amino-3-oxo-4-phosphonooxybutyrate. O-Phospho-4-hydroxy-L-threonine + NAD+ <=> 2-Amino-3-oxo-4-phosphonooxybutyrate + NADH + H+ (R05681, EC 1.1.1.262). Catalysed by 4-hydroxythreonine-4-phosphate dehydrogenase: pdxA (BKM19_026920).
5. 2-Amino-3-oxo-4-phosphonooxybutyrate => 3-Amino-2-oxopropyl phosphate. 2-Amino-3-oxo-4-phosphonooxybutyrate <=> 3-Amino-2-oxopropyl phosphate + CO2 (R07406, EC 1.1.1.262). Catalysed by 4-hydroxythreonine-4-phosphate dehydrogenase: pdxA.
6. 3-Amino-2-oxopropyl phosphate => Pyridoxine phosphate. 3-Amino-2-oxopropyl phosphate + 1-Deoxy-D-xylulose 5-phosphate <=> Pyridoxine phosphate + Orthophosphate + 2 H2O (R05838, EC 2.6.99.2). Catalysed by pyridoxine 5-phosphate synthase: BKM19_023380.
7. Pyridoxine phosphate => Pyridoxal phosphate. Pyridoxine phosphate + Oxygen <=> Hydrogen peroxide + Pyridoxal phosphate (R00278, EC 1.4.3.5). Catalysed by pyridoxamine 5'-phosphate oxidase: pdxH (BKM19_022835).

[Pyrimidine ribonucleotide biosynthesis, UMP => UDP/UTP,CDP/CTP (module M00052, complete in this genome)]
1. UMP <=> UDP. ATP + UMP <=> ADP + UDP (R00158, EC 2.7.4.22). Catalysed by uridylate kinase: BKM19_009690.
2. UDP <=> UTP. ATP + UDP <=> ADP + UTP (R00156, EC 2.7.4.6). Catalysed by nucleoside-diphosphate kinase: BKM19_009140.
3. UTP => CTP. ATP + UTP + Ammonia <=> ADP + Orthophosphate + CTP (R00571, EC 6.3.4.2). Catalysed by CTP synthase: pyrG (BKM19_009770). Alternatively: ATP + UTP + L-Glutamine + H2O <=> ADP + Orthophosphate + CTP + L-Glutamate (R00573, EC 6.3.4.2). Catalysed by CTP synthase: pyrG.
4. CTP <=> CDP. ATP + CDP <=> ADP + CTP (R00570, EC 2.7.4.6). Catalysed by nucleoside-diphosphate kinase: BKM19_009140.

[NAD biosynthesis, aspartate => quinolinate => NAD (module M00115, complete in this genome)]
1. L-Aspartate => Iminoaspartate. L-Aspartate + Oxygen <=> Iminoaspartate + Hydrogen peroxide (R00481, EC 1.4.3.16). Catalysed by L-aspartate oxidase: BKM19_023435.
2. Iminoaspartate => Quinolinate. Quinolinate + 2 H2O + Orthophosphate <=> Iminoaspartate + Glycerone phosphate (R04292, EC 2.5.1.72). Catalysed by quinolinate synthase: BKM19_010175.
3. Quinolinate => Nicotinate D-ribonucleotide. Nicotinate D-ribonucleotide + Diphosphate + CO2 <=> Quinolinate + 5-Phospho-alpha-D-ribose 1-diphosphate (R03348, EC 2.4.2.19). Catalysed by nicotinate-nucleotide pyrophosphorylase (carboxylating): BKM19_006590.
4. Nicotinate D-ribonucleotide => Deamino-NAD+. ATP + Nicotinate D-ribonucleotide <=> Diphosphate + Deamino-NAD+ (R03005, EC 2.7.7.18). Catalysed by nicotinate-nucleotide adenylyltransferase: BKM19_025615.
5. Deamino-NAD+ => NAD+. ATP + Deamino-NAD+ + Ammonia <=> AMP + Diphosphate + NAD+ (R00189, EC 6.3.1.5). Catalysed by NAD+ synthase: nadE (BKM19_004615).

[Coenzyme A biosynthesis, pantothenate => CoA (module M00120, complete in this genome)]
1. Pantothenate => D-4'-Phosphopantothenate. ATP + Pantothenate <=> ADP + D-4'-Phosphopantothenate (R03018, EC 2.7.1.33). Catalysed by type III pantothenate kinase: BKM19_026565.
2. D-4'-Phosphopantothenate => (R)-4'-Phosphopantothenoyl-L-cysteine. CTP + D-4'-Phosphopantothenate + L-Cysteine <=> CMP + Diphosphate + (R)-4'-Phosphopantothenoyl-L-cysteine (R04231, EC 6.3.2.5). Catalysed by phosphopantothenoylcysteine decarboxylase / phosphopantothenate---cysteine ligase: coaBC (BKM19_002595).
3. (R)-4'-Phosphopantothenoyl-L-cysteine => Pantetheine 4'-phosphate. (R)-4'-Phosphopantothenoyl-L-cysteine <=> Pantetheine 4'-phosphate + CO2 (R03269, EC 4.1.1.36). Catalysed by phosphopantothenoylcysteine decarboxylase / phosphopantothenate---cysteine ligase: coaBC.
4. Pantetheine 4'-phosphate => Dephospho-CoA. ATP + Pantetheine 4'-phosphate <=> Diphosphate + Dephospho-CoA (R03035, EC 2.7.7.3). Catalysed by pantetheine-phosphate adenylyltransferase: BKM19_027575.
5. Dephospho-CoA => CoA. ATP + Dephospho-CoA <=> ADP + CoA (R00130, EC 2.7.1.24). Catalysed by dephospho-CoA kinase: BKM19_006475.

[Biotin biosynthesis, pimeloyl-ACP/CoA => biotin (module M00123, complete in this genome)]
1. Pimeloyl-[acyl-carrier protein] => 8-Amino-7-oxononanoate. Pimeloyl-[acyl-carrier protein] + L-Alanine <=> 8-Amino-7-oxononanoate + Acyl-carrier protein + CO2 (R10124, EC 2.3.1.47). Catalysed by 8-amino-7-oxononanoate synthase: bioF (BKM19_027195).
2. New starting compound: Pimeloyl-CoA => 8-Amino-7-oxononanoate. Pimeloyl-CoA + L-Alanine <=> 8-Amino-7-oxononanoate + CoA + CO2 (R03210, EC 2.3.1.47). Catalysed by 8-amino-7-oxononanoate synthase: bioF.
